Thiamine metabolism in Secundilactobacillus paracollinoides
Subsystem of KBase model GCF_001702175.1, a genome-scale metabolic model of Secundilactobacillus paracollinoides. It holds 5 reactions and 5 genes.
The model file names no subsystems; reactions are grouped by the subsystem or pathway that their identifiers have in BiGG, VMH, KEGG or MetaCyc, so a group may be only a fragment of its pathway.

1. ATP:thiamine diphosphotransferase (rxn00440_c0), EC 2.7.6.2
   ATP + Thiamin ⇌ AMP + TPP + H+  (cytosol)
   Genes: AYR62_RS06695

2. Thiamin hydrolase (rxn01537_c0), EC 3.5.99.2
   H2O + Thiamin ⇌ H+ + Toxopyrimidine + 4-Methyl-5--2-hydroxyethyl-thiazole  (cytosol)
   Genes: AYR62_RS11470

3. ATP:4-methyl-5-(2-hydroxyethyl)-thiazole 2-phosphotransferase (rxn03075_c0), EC 2.7.1.50
   ATP + 4-Methyl-5--2-hydroxyethyl-thiazole ⇌ ADP + H+ + 4-Methyl-5--2-phosphoethyl-thiazole  (cytosol)
   Genes: AYR62_RS00545

4. 2-methyl-4-amino-5-hydroxymethylpyrimidine-diphosphate:4-methyl-5-(2-phosphoethyl)-thiazole 2-methyl-4-aminopyridine-5-methenyltransferase (rxn02305_c0), EC 2.5.1.3
   4-Methyl-5--2-phosphoethyl-thiazole + 4-Amino-2-methyl-5-diphosphomethylpyrimidine ⇌ PPi + Thiamine phosphate  (cytosol)
   Genes: AYR62_RS00070 and AYR62_RS00555

5. 1-Deoxy-D-xylulose-5-phosphate pyruvate-lyase (carboxylating) (rxn03909_c0), EC 2.2.1.7
   Pyruvate + H+ + Glyceraldehyde3-phosphate → CO2 + 1-deoxy-D-xylulose5-phosphate  (cytosol)

Genes: AYR62_RS00070, AYR62_RS00555, AYR62_RS06695, AYR62_RS11470, AYR62_RS00545